Porphyrin and chlorophyll metabolism in an organism or community that the file does not name
Subsystem of S84_minglc_871_04-11-2021 (andreas-wagner-uzh/community-assembly-2022), a genome-scale metabolic model of an organism or community that the file does not name. It holds 3 reactions.
The model file names no subsystems; reactions are grouped by the subsystem or pathway that their identifiers have in BiGG, VMH, KEGG or MetaCyc, so a group may be only a fragment of its pathway.

1. ATP:cobinamide Cobeta-adenosyltransferase (R07268)
   ATP + H+ + cbi → Triphosphate + adocbi  (cytosol)

2. rxn07589 (R07775)
   S-Adenosyl-L-methionine + Cobalt-precorrin 7 → CO2 + S-Adenosyl-homocysteine + Cobalt-precorrin 8  (cytosol)

3. Bilirubin:NAD+ oxidoreductase (R02391)
   NADH + H+ + Biliverdin → NAD + Bilirubin  (cytosol)